Cardiolipin Biosynthesis CL(i-12:0/21:0/a-21:0/25:0) (SMP0253040)

Organism: Homo sapiens
Category: Metabolite Pathway / Metabolic

Description:
Cardiolipin (CL) is an important component of the inner mitochondrial membrane where it constitutes about 20% of the total lipid composition. It is essential for the optimal function of numerous enzymes that are involved in mitochondrial energy metabolism (Wikipedia). Cardiolipin biosynthesis occurs mainly in the mitochondria, but there also exists an alternative synthesis route for CDP-diacylglycerol that takes place in the endoplasmic reticulum. This second route may supplement this pathway. All membrane-localized enzymes are coloured dark green in the image. First, dihydroxyacetone phosphate (or glycerone phosphate) from glycolysis is used by the cytosolic enzyme glycerol-3-phosphate dehydrogenase [NAD(+)] to synthesize sn-glycerol 3-phosphate. Second, the mitochondrial outer membrane enzyme glycerol-3-phosphate acyltransferase esterifies an acyl-group to the sn-1 position of sn-glycerol 3-phosphate to form 1-acyl-sn-glycerol 3-phosphate (lysophosphatidic acid or LPA). Third, the enzyme 1-acyl-sn-glycerol-3-phosphate acyltransferase converts LPA into phosphatidic acid (PA or 1,2-diacyl-sn-glycerol 3-phosphate) by esterifying an acyl-group to the sn-2 position of the glycerol backbone. PA is then transferred to the inner mitochondrial membrane to continue cardiolipin synthesis. Fourth, magnesium-dependent phosphatidate cytidylyltransferase catalyzes the conversion of PA into CDP-diacylglycerol. Fifth, CDP-diacylglycerol--glycerol-3-phosphate 3-phosphatidyltransferase synthesizes phosphatidylglycerophosphate (PGP). Sixth, phosphatidylglycerophosphatase and protein-tyrosine phosphatase dephosphorylates PGP to form phosphatidylglycerol (PG). Last, cardiolipin synthase catalyzes the synthesis of cardiolipin by transferring a phosphatidyl group from a second CDP-diacylglycerol to PG. It requires a divalent metal cation cofactor.

References:
PMID 16678169, PMID 21173190, PMID 22409430, PMID 18238778, PMID 16460752, PMID 24549054, PMID 7772607, PMID 14702039, PMID 17974005